One subsystem of model_modified (SysBioChalmers/EnzymeConstrained_humanModels), a genome-scale metabolic model of Homo sapiens: 6 reactions and 5 genes.

1. Retinol Dehydrogenase (9-Cis, NADPH), EC 1.1.1.105
   9-cis-retinol + NADP+ -> 9-cis-retinal + H+ + NADPH  (cytosol)
   Genes: RDH11 or RDH13 or SDR16C5 or RDH14
   Evidence: PMID 12226107, 12372410, 12435598, 1503811, 15258582, 15322982

2. RE1906, EC 2.5.1.18
   9-cis-retinal + H+ + NADPH + O2 -> 4-OH-retinal + H2O + NADP+  (cytosol)
   Evidence: PMID 9647871

3. Retinyl Ester Hydrolase (11-Cis)
   fatty acid-retinol pool + H2O -> 11-cis-retinol + H+ + R Total 2 Position  (cytosol)
   Evidence: PMID 1503811

4. RE1905, EC 2.5.1.18
   11-cis-retinal + H+ + NADPH + O2 -> 4-OH-9-cis-retinal + H2O + NADP+  (cytosol)
   Evidence: PMID 9647871

5. Retinol Acyltransferase, EC 2.3.1.76
   retinol + R Total 2 Coenzyme A -> CoA + Fatty Acid Retinol  (cytosol)
   Evidence: PMID 1503811

6. Retinyl Ester Hydrolase
   H2O + Fatty Acid Retinol -> H+ + retinol + R Total 2 Position  (cytosol)
   Genes: PNPLA4
   Evidence: PMID 1503811, 15955102

Genes: RDH11, RDH13, SDR16C5, RDH14, PNPLA4

Subsystem: Vitamin A metabolism